One subsystem of KBase model GCF_000018545.1, a genome-scale metabolic model of Sinorhizobium fredii NGR234: 3 reactions and 3 genes.
The model file names no subsystems; reactions are grouped by the subsystem or pathway that their identifiers have in BiGG, VMH, KEGG or MetaCyc, so a group may be only a fragment of its pathway.

- ATP + L-Alanine + UDP-MurNAc → ADP + Phosphate + H+ + UDP-N-acetylmuramoyl-L-alanine in the cytosol. UDP-N-acetylmuramate:L-alanine ligase (ADP-forming) (EC 6.3.2.8), encoded by NGR_c21060. KEGG R03193.
- ATP + D-Glutamate + UDP-N-acetylmuramoyl-L-alanine → ADP + Phosphate + H+ + UDP-N-acetylmuramoyl-L-alanyl-D-glutamate in the cytosol. UDP-N-acetylmuramoyl-L-alanine:D-glutamate ligase(ADP-forming) (EC 6.3.2.9), encoded by NGR_c21090. KEGG R02783.
- L-Glutamate ⇌ D-Glutamate in the cytosol. glutamate racemase (EC 5.1.1.3), encoded by NGR_c16410. KEGG R00260.

Subsystem: D-Glutamine and D-glutamate metabolism